ecModel_batch (SysBioChalmers/EnzymeConstrained_humanModels): Glycosphingolipid biosynthesis-lacto and neolacto series
Organism: Homo sapiens
50 reactions and 16 genes.

1. (No1) (HMR_0859No1)
   LacCer pool [cytosol] + UDP-N-acetylglucosamine [cytosol] + 0.00029869 prot_Q9BYG0 [extracellular] => H+ [cytosol] + lc3Cer [cytosol] + UDP [cytosol]
   Genes: B3GNT5

2. (No1) (HMR_0860No1)
   lc3Cer [cytosol] + UDP-galactose [cytosol] + 5.4616e-08 prot_O43825 [extracellular] => H+ [cytosol] + lc4Cer [cytosol] + UDP [cytosol]
   Genes: B3GALT2

3. (arm) (arm_HMR_0864)
   GDP-L-fucose + lc4Cer => pmet_HMR_0864  (cytosol)
   Genes: FUT1 or FUT2

4. (No1) (HMR_0864No1)
   2.6558e-08 prot_P19526 [extracellular] + pmet_HMR_0864 [cytosol] => GDP [cytosol] + H+ [cytosol] + IV2Fuc-Lc4Cer [cytosol]
   Genes: FUT1

5. (No2) (HMR_0864No2)
   0.039683 prot_Q10981 [extracellular] + pmet_HMR_0864 [cytosol] => GDP [cytosol] + H+ [cytosol] + IV2Fuc-Lc4Cer [cytosol]
   Genes: FUT2

6. (No1) (HMR_0865No1)
   lc4Cer [cytosol] + UDP-galactose [cytosol] + 5.4616e-08 prot_Q8N5D6 [extracellular] => G00038 [cytosol] + UDP [cytosol]
   Genes: GBGT1

7. (arm) (arm_HMR_0866)
   G00038 + GDP-L-fucose => pmet_HMR_0866  (cytosol)
   Genes: FUT1 or FUT2

8. (No1) (HMR_0866No1)
   2.6558e-08 prot_P19526 [extracellular] + pmet_HMR_0866 [cytosol] => GDP [cytosol] + type I B glycolipid [cytosol]
   Genes: FUT1

9. (reversible) (No1) (HMR_0873_REVNo1)
   GDP-L-fucose [cytosol] + type I B glycolipid [cytosol] + 3.4636e-05 prot_P51993 [extracellular] => G00040 [cytosol] + GDP [cytosol] + H+ [cytosol]
   Genes: FUT6

10. (No1) (HMR_0873No1)
   G00040 [cytosol] + GDP [cytosol] + H+ [cytosol] + 3.4636e-05 prot_P51993 [extracellular] => GDP-L-fucose [cytosol] + type I B glycolipid [cytosol]
   Genes: FUT6

11. (arm) (arm_HMR_0883)
   GDP-L-fucose + paragloboside => pmet_HMR_0883  (cytosol)
   Genes: FUT1 or FUT2

12. (No1) (HMR_0883No1)
   2.6558e-08 prot_P19526 [extracellular] + pmet_HMR_0883 [cytosol] => GDP [cytosol] + IV2Fuc-nLc4Cer [cytosol]
   Genes: FUT1

13. (No2) (HMR_0883No2)
   0.039683 prot_Q10981 [extracellular] + pmet_HMR_0883 [cytosol] => GDP [cytosol] + IV2Fuc-nLc4Cer [cytosol]
   Genes: FUT2

14. (No1) (HMR_0893No1)
   GDP-L-fucose [cytosol] + nLc8Cer [cytosol] + 3.4636e-05 prot_P51993 [extracellular] => G00084 [cytosol] + GDP [cytosol]
   Genes: FUT6

15. (No1) (HMR_0894No1)
   G00084 [cytosol] + GDP-L-fucose [cytosol] + 3.4636e-05 prot_P51993 [extracellular] => G00085 [cytosol] + GDP [cytosol]
   Genes: FUT6

16. (No1) (HMR_0895No1)
   G00085 [cytosol] + GDP-L-fucose [cytosol] + 3.4636e-05 prot_P51993 [extracellular] => G00086 [cytosol] + GDP [cytosol]
   Genes: FUT6

17. (arm) (arm_HMR_0898)
   GDP-L-fucose + nLc6Cer => pmet_HMR_0898  (cytosol)
   Genes: FUT1 or FUT2

18. (No1) (HMR_0898No1)
   2.6558e-08 prot_P19526 [extracellular] + pmet_HMR_0898 [cytosol] => GDP [cytosol] + H+ [cytosol] + VI2Fuc-nLc6 [cytosol]
   Genes: FUT1

19. (No1) (HMR_0899No1)
   GDP-L-fucose [cytosol] + VI2Fuc-nLc6 [cytosol] + 3.4636e-05 prot_P51993 [extracellular] => G00081 [cytosol] + GDP [cytosol]
   Genes: FUT6

20. (No1) (HMR_0900No1)
   G00081 [cytosol] + GDP-L-fucose [cytosol] + 3.4636e-05 prot_P51993 [extracellular] => G00082 [cytosol] + GDP [cytosol]
   Genes: FUT6

21. (No2) (HMR_0898No2)
   0.039683 prot_Q10981 [extracellular] + pmet_HMR_0898 [cytosol] => GDP [cytosol] + H+ [cytosol] + VI2Fuc-nLc6 [cytosol]
   Genes: FUT2

22. (arm) (arm_HMR_0908)
   GDP-L-fucose + iso-nLc8Cer => pmet_HMR_0908  (cytosol)
   Genes: FUT1 or FUT2

23. (No1) (HMR_0908No1)
   2.6558e-08 prot_P19526 [extracellular] + pmet_HMR_0908 [cytosol] => GDP [cytosol] + monofucosyllactoisooctaosylceramide [cytosol]
   Genes: FUT1

24. (arm) (arm_HMR_0909)
   GDP-L-fucose + monofucosyllactoisooctaosylceramide => pmet_HMR_0909  (cytosol)
   Genes: FUT1 or FUT2

25. (No1) (HMR_0909No1)
   2.6558e-08 prot_P19526 [extracellular] + pmet_HMR_0909 [cytosol] => G00079 [cytosol] + GDP [cytosol]
   Genes: FUT1

26. (No2) (HMR_0909No2)
   0.039683 prot_Q10981 [extracellular] + pmet_HMR_0909 [cytosol] => G00079 [cytosol] + GDP [cytosol]
   Genes: FUT2

27. (No2) (HMR_0908No2)
   0.039683 prot_Q10981 [extracellular] + pmet_HMR_0908 [cytosol] => GDP [cytosol] + monofucosyllactoisooctaosylceramide [cytosol]
   Genes: FUT2

28. (No1) (HMR_0911No1)
   GDP-L-fucose [cytosol] + nLc6Cer [cytosol] + 3.4636e-05 prot_P51993 [extracellular] => GDP [cytosol] + H+ [cytosol] + III3Fuc-nLc6Cer [cytosol]
   Genes: FUT6

29. (No2) (HMR_0866No2)
   0.039683 prot_Q10981 [extracellular] + pmet_HMR_0866 [cytosol] => GDP [cytosol] + type I B glycolipid [cytosol]
   Genes: FUT2

30. (arm) (arm_HMR_0875)
   lc3Cer + UDP-galactose => pmet_HMR_0875  (cytosol)
   Genes: B4GALT1 or B4GALT2 or B4GALT4 or B4GALT3

31. (No1) (HMR_0875No1)
   5.4616e-08 prot_P15291 [extracellular] + pmet_HMR_0875 [cytosol] => H+ [cytosol] + paragloboside [cytosol] + UDP [cytosol]
   Genes: B4GALT1

32. (No1) (HMR_0876No1)
   CMP-N-acetylneuraminate [cytosol] + paragloboside [cytosol] + 0.00047081 prot_Q9Y274 [extracellular] => CMP [cytosol] + H+ [cytosol] + sialyl-3-paragloboside [cytosol]
   Genes: ST3GAL6

33. (No1) (HMR_0877No1)
   CMP-N-acetylneuraminate [cytosol] + sialyl-3-paragloboside [cytosol] + 0.016033 prot_Q92185 [extracellular] => 3,8-LD1 [cytosol] + CMP [cytosol] + H+ [cytosol]
   Genes: ST8SIA1

34. (arm) (arm_HMR_0889)
   paragloboside + UDP-N-acetylglucosamine => pmet_HMR_0889  (cytosol)
   Genes: B3GNT2 or B4GAT1

35. (No1) (HMR_0889No1)
   0.0015694 prot_Q9NY97 [extracellular] + pmet_HMR_0889 [cytosol] => H+ [cytosol] + nLc5Cer [cytosol] + UDP [cytosol]
   Genes: B3GNT2

36. (arm) (arm_HMR_0890)
   nLc5Cer + UDP-galactose => pmet_HMR_0890  (cytosol)
   Genes: B4GALT1 or B4GALT2 or B4GALT4 or B4GALT3

37. (No1) (HMR_0890No1)
   5.4616e-08 prot_P15291 [extracellular] + pmet_HMR_0890 [cytosol] => H+ [cytosol] + nLc6Cer [cytosol] + UDP [cytosol]
   Genes: B4GALT1

38. (arm) (arm_HMR_0891)
   nLc6Cer + UDP-N-acetylglucosamine => pmet_HMR_0891  (cytosol)
   Genes: B3GNT2 or B4GAT1

39. (No1) (HMR_0891No1)
   0.0015694 prot_Q9NY97 [extracellular] + pmet_HMR_0891 [cytosol] => H+ [cytosol] + nLc7Cer [cytosol] + UDP [cytosol]
   Genes: B3GNT2

40. (No1) (HMR_0892No1)
   nLc7Cer [cytosol] + UDP-galactose [cytosol] + 0.0015694 prot_Q9Y2A9 [extracellular] => H+ [cytosol] + nLc8Cer [cytosol] + UDP [cytosol]
   Genes: B3GNT3

41. (No2) (HMR_0891No2)
   0.00029869 prot_O43505 [extracellular] + pmet_HMR_0891 [cytosol] => H+ [cytosol] + nLc7Cer [cytosol] + UDP [cytosol]
   Genes: B4GAT1

42. (No1) (HMR_0906No1)
   nLc6Cer [cytosol] + UDP-N-acetylglucosamine [cytosol] + 0.003781 prot_Q8N0V5 [extracellular] => G00077 [cytosol] + H+ [cytosol] + UDP [cytosol]
   Genes: GCNT2

43. (No1) (HMR_0910No1)
   CMP-N-acetylneuraminate [cytosol] + nLc6Cer [cytosol] + 0.00047081 prot_Q9Y274 [extracellular] => CMP [cytosol] + H+ [cytosol] + VI3NeuAc-nLc6Cer [cytosol]
   Genes: ST3GAL6

44. (No2) (HMR_0890No2)
   5.4616e-08 prot_O60909 [extracellular] + pmet_HMR_0890 [cytosol] => H+ [cytosol] + nLc6Cer [cytosol] + UDP [cytosol]
   Genes: B4GALT2

45. (No3) (HMR_0890No3)
   7.716e-05 prot_O60513 [extracellular] + pmet_HMR_0890 [cytosol] => H+ [cytosol] + nLc6Cer [cytosol] + UDP [cytosol]
   Genes: B4GALT4

46. (No4) (HMR_0890No4)
   5.4616e-08 prot_O60512 [extracellular] + pmet_HMR_0890 [cytosol] => H+ [cytosol] + nLc6Cer [cytosol] + UDP [cytosol]
   Genes: B4GALT3

47. (No2) (HMR_0889No2)
   pmet_HMR_0889 [cytosol] + 0.00029869 prot_O43505 [extracellular] => H+ [cytosol] + nLc5Cer [cytosol] + UDP [cytosol]
   Genes: B4GAT1

48. (No2) (HMR_0875No2)
   5.4616e-08 prot_O60909 [extracellular] + pmet_HMR_0875 [cytosol] => H+ [cytosol] + paragloboside [cytosol] + UDP [cytosol]
   Genes: B4GALT2

49. (No3) (HMR_0875No3)
   7.716e-05 prot_O60513 [extracellular] + pmet_HMR_0875 [cytosol] => H+ [cytosol] + paragloboside [cytosol] + UDP [cytosol]
   Genes: B4GALT4

50. (No4) (HMR_0875No4)
   5.4616e-08 prot_O60512 [extracellular] + pmet_HMR_0875 [cytosol] => H+ [cytosol] + paragloboside [cytosol] + UDP [cytosol]
   Genes: B4GALT3

Genes: B3GNT5, B3GALT2, FUT1, FUT2, GBGT1, FUT6, B4GALT1, B4GALT2, B4GALT4, B4GALT3, ST3GAL6, ST8SIA1, B3GNT2, B4GAT1, B3GNT3, GCNT2